iJM658 (Fxe/biomodels): Galactose metabolism
Organism: an organism or community that the file does not name
3 reactions and 4 genes.

- GAL + ATP → H + ADP + GAL1P in the cytosol. galactokinase, encoded by CgS9114_10202.
- H2O + STAC → FRU + MATR in the cytosol. beta-fructofuranosidase (sacA), encoded by CgS9114_01030 or CgS9114_03598.
- T6P + ATP → TAGBP + H + ADP in the cytosol. 6-phosphofructokinase (pfk)/1-phosphofructokinase (fruK), encoded by CgS9114_02948.